One subsystem of Mada85 (Talon-Jost/SynCom), a genome-scale metabolic model of an organism or community that the file does not name: 18 reactions and 1 gene.

- H2O + O2 + Tryptamine => H2O2 + NH3 + Indoleacetaldehyde in the cytosol. Tryptamine:oxygen oxidoreductase(deaminating)(flavin-containing) (EC 1.4.3.4, 1.4.3.9), encoded by gnl_DSMZ_unitig_0_quiver_consensus_1237589_1238872.
- H2O + O2 + Tyramine => H2O2 + NH3 + 4-Hydroxyphenylacetaldehyde in the cytosol. Tyramine:oxygen oxidoreductase(deaminating)(flavin-containing) (EC 1.4.3.4, 1.4.3.9), encoded by gnl_DSMZ_unitig_0_quiver_consensus_1237589_1238872.
- H2O + O2 + Aminoacetone => H2O2 + NH3 + 2-Oxopropanal in the cytosol. Aminoacetone:oxygen oxidoreductase(deaminating)(flavin-containing) (EC 1.4.3.4, 1.4.3.9), encoded by gnl_DSMZ_unitig_0_quiver_consensus_1237589_1238872.
- H2O + O2 + Arterenol => H2O2 + NH3 + 3,4-Dihydroxymandelaldehyde in the cytosol. 4-[(1R)-2-Amino-1-hydroxyethyl]-1,2-benzenediol:oxygen oxidoreductase(deaminating)(flavin-containing) (EC 1.4.3.4, 1.4.3.9), encoded by gnl_DSMZ_unitig_0_quiver_consensus_1237589_1238872.
- H2O + O2 + Phenethylamine => H2O2 + NH3 + alpha-Tolualdehyde in the cytosol. Phenethylamine:oxygen oxidoreductase (deaminating) (EC 1.4.3.4, 1.4.3.9), encoded by gnl_DSMZ_unitig_0_quiver_consensus_1237589_1238872.
- H2O + O2 + Serotonin => H2O2 + NH3 + 5-Hydroxyindoleacetaldehyde in the cytosol. 5-Hydroxytryptamine:oxygen oxidoreductase(deaminating)(flavin-containing) (EC 1.4.3.4, 1.4.3.9), encoded by gnl_DSMZ_unitig_0_quiver_consensus_1237589_1238872.
- H2O + O2 + L-Adrenaline => H2O2 + Methanamine + 3,4-Dihydroxymandelaldehyde in the cytosol. 4-[(1R)-1-Hydroxy-2-(methylamino)ethyl]-1,2-benzenediol:oxygen oxidoreductase(deaminating)(flavin-containing) (EC 1.4.3.4, 1.4.3.9), encoded by gnl_DSMZ_unitig_0_quiver_consensus_1237589_1238872.
- H2O + O2 + N-Acetylputrescine => H2O2 + NH3 + N4-Acetylaminobutanal in the cytosol. N-Acetylputrescine:oxygen oxidoreductase(deaminating)(flavin-containing) (EC 1.4.3.4, 1.4.3.9), encoded by gnl_DSMZ_unitig_0_quiver_consensus_1237589_1238872.
- H2O + O2 + Dopamine => H2O2 + NH3 + Protocatechuatealdehyde in the cytosol. 4-(2-Aminoethyl)-1,2-benzenediol:oxygen oxidoreductase(deaminating)(flavin-containing) (EC 1.4.3.4, 1.4.3.9), encoded by gnl_DSMZ_unitig_0_quiver_consensus_1237589_1238872.
- H2O + O2 + 3-Methylhistamine => H2O2 + NH3 + Methylimidazoleacetaldehyde in the cytosol. N-Methylhistamine:oxygen oxidoreductase (deaminating) (copper-containing) (EC 1.4.3.4, 1.4.3.9), encoded by gnl_DSMZ_unitig_0_quiver_consensus_1237589_1238872.
- H2O + O2 + 3-Methoxytyramine => H2O2 + NH3 + 3-Methoxy-4-hydroxyphenylacetaldehyde in the cytosol. 3-Methoxytyramine:oxygen oxidoreductase (deaminating) (copper-containing) (EC 1.4.3.4, 1.4.3.9), encoded by gnl_DSMZ_unitig_0_quiver_consensus_1237589_1238872.
- H2O + O2 + L-Normetanephrine => H2O2 + NH3 + 3-Methoxy-4-hydroxyphenylglycolaldehyde in the cytosol. L-Normetanephrine:oxygen oxidoreductase (deaminating) (copper-containing) (EC 1.4.3.4, 1.4.3.9), encoded by gnl_DSMZ_unitig_0_quiver_consensus_1237589_1238872.
- H2O + O2 + L-Metanephrine => H2O2 + Methanamine + 3-Methoxy-4-hydroxyphenylglycolaldehyde in the cytosol. L-Metanephrine:oxygen oxidoreductase (deaminating) (flavin-containing) (EC 1.4.3.4, 1.4.3.9), encoded by gnl_DSMZ_unitig_0_quiver_consensus_1237589_1238872.
- O2 + 3-Hydroxykynurenamine => H2O2 + NH3 + Quinoline-4,8-diol in the cytosol. 3-Hydroxykynurenamine:oxygen oxidoreductase(deaminating)(flavin-containing) (EC 1.4.3.4, 1.4.3.9), encoded by gnl_DSMZ_unitig_0_quiver_consensus_1237589_1238872.
- O2 + 5-Hydroxykynurenamine => H2O2 + NH3 + Quinoline-4,6-diol in the cytosol. 5-Hydroxykynurenamine:oxygen oxidoreductase(deaminating)(flavin-containing) (EC 1.4.3.4, 1.4.3.9), encoded by gnl_DSMZ_unitig_0_quiver_consensus_1237589_1238872.
- H2O + O2 + Didemethylcitalopram => H2O2 + NH3 + Citalopram aldehyde in the cytosol. didemethylcitalopram:oxygen oxidoreductase(deaminating)(flavin-containing) (EC 1.4.3.4, 1.4.3.9), encoded by gnl_DSMZ_unitig_0_quiver_consensus_1237589_1238872.
- H2O + O2 + Citalopram => H2O2 + Citalopram aldehyde + (CH3)2NH in the cytosol. Citalopram:oxygen oxidoreductase(deaminating)(flavin-containing) (EC 1.4.3.4, 1.4.3.9), encoded by gnl_DSMZ_unitig_0_quiver_consensus_1237589_1238872.
- H2O + O2 + Demethylcitalopram => H2O2 + Methanamine + Citalopram aldehyde in the cytosol. Demethylcitalopram:oxygen oxidoreductase(deaminating)(flavin-containing) (EC 1.4.3.4, 1.4.3.9), encoded by gnl_DSMZ_unitig_0_quiver_consensus_1237589_1238872.

Subsystem: L-tryptophan degradation VI (via tryptamine)